Pathway: Microbial metabolism in diverse environments - Vogesella sp. LIG4
KEGG pathway vol01120
Organism: Vogesella sp. LIG4
Projected from a reference pathway through KEGG orthologs, so not all of it need apply to this organism.
Only part of this genome's gene assignments is listed here.
Class: Pathway map

Reactions:
- 3-Oxopropanoate <=> Acetyl-CoA. 3-Oxopropanoate + CoA + NAD+ <=> Acetyl-CoA + CO2 + NADH + H+ (R00705, EC 1.2.1.18, 1.2.1.27). Catalysed by malonate-semialdehyde dehydrogenase (acetylating) / methylmalonate-semialdehyde dehydrogenase: PSELUDRAFT_2045.
- 3-Oxopropanoate <=> Acetyl-CoA. 3-Oxopropanoate + CoA + NADP+ <=> Acetyl-CoA + CO2 + NADPH + H+ (R00706, EC 1.2.1.18). Catalysed by malonate-semialdehyde dehydrogenase (acetylating) / methylmalonate-semialdehyde dehydrogenase: PSELUDRAFT_2045.
- Glycolaldehyde <=> Glycolate. Glycolaldehyde + NAD+ + H2O <=> Glycolate + NADH + H+ (R01333, EC 1.2.1.21). Catalysed by lactaldehyde dehydrogenase / glycolaldehyde dehydrogenase: PSELUDRAFT_2919.
- (S)-Lactaldehyde <=> (S)-Lactate. (S)-Lactaldehyde + NAD+ + H2O <=> (S)-Lactate + NADH + H+ (R01446, EC 1.2.1.22). Catalysed by lactaldehyde dehydrogenase / glycolaldehyde dehydrogenase: PSELUDRAFT_2919.
